1262894.0 (lanl/friendlyNets): Fructose and mannose metabolism
Organism: Eubacterium sp. CAG:841
9 reactions and 6 genes.
The model file names no subsystems; reactions are grouped by the subsystem or pathway that their identifiers have in BiGG, VMH, KEGG or MetaCyc, so a group may be only a fragment of its pathway.

1. ATP:D-fructose-1-phosphate 6-phosphotransferase (rxn01492_c0), EC 2.7.1.56
   D-fructose-1-phosphate + ATP => ADP + H+ + D-fructose-1,6-bisphosphate  (cytosol)
   Genes: CDE18575.1

2. D-Fructose 1-phosphate D-glyceraldehyde-3-phosphate-lyase (rxn01870_c0), EC 4.1.2.13
   D-fructose-1-phosphate <=> D-Glyceraldehyde + Glycerone-phosphate  (cytosol)
   Genes: CDE19840.1

3. L-fucose aldose-ketose-isomerase (rxn02263_c0), EC 5.3.1.25, 5.3.1.3
   L-Fucose <=> L-Fuculose  (cytosol)
   Genes: CDE19422.1

4. ATP:L-fuculose 1-phosphotransferase (rxn02319_c0), EC 2.7.1.51
   L-Fuculose + ATP => L-Fuculose1-phosphate + ADP + H+  (cytosol)
   Genes: CDE20016.1

5. L-Rhamnose ketol-isomerase (rxn01761_c0), EC 5.3.1.14
   L-Rhamnose <=> L-Rhamnulose  (cytosol)
   Genes: CDE20014.1

6. L-Rhamnose ketol-isomerase (rxn15337_c0), EC 5.3.1.14
   beta-L-Rhamnose <=> L-Rhamnulose  (cytosol)
   Genes: CDE20014.1

7. L-Rhamnose ketol-isomerase (rxn15338_c0), EC 5.3.1.14
   alpha-L-Rhamnose <=> L-Rhamnulose  (cytosol)
   Genes: CDE20014.1

8. D-Mannose 6-phosphate 1,6-phosphomutase (rxn01329_c0), EC 5.4.2.8
   D-mannose-6-phosphate <=> D-Mannose1-phosphate  (cytosol)
   Genes: CDE18755.1

9. ATP:D-fructose 6-phosphotransferase (rxn15081_c0), EC 2.7.1.1, 2.7.1.4
   ATP + D-Fructose => 6-O-phosphonato-beta-D-fructofuranose + ADP + H+  (cytosol)